Serinicoccus-marinus (paromita98/RECONSTRUCTION-OF-GENOME-SCALE-METABOLIC-MODEL): pyruvate fermentation to acetone
Organism: Serinicoccus marinus
6 reactions and 4 genes.

reaction | equation | compartment | EC | gene rule | PMID
Butanoyl-CoA:acetoacetate CoA-transferase | Butyryl-CoA + Acetoacetate <-> Acetoacetyl-CoA + Butyrate | cytosol | 2.8.3.9 | - | -
Acetyl-CoA:acetyl-CoA C-acetyltransferase | 2 Acetyl-CoA <-> CoA + Acetoacetyl-CoA | cytosol | 2.3.1.9 | NZ_CP043808_1_1685026_1683836 or NZ_CP043808_1_2551709_2550525 or NZ_CP043808_1_568861_567644 | -
butanoyl-CoA:acetyl-CoA C-butanoyltransferase | Acetyl-CoA + Butyryl-CoA <-> CoA + 3-Oxohexanoyl-CoA | cytosol | 2.3.1.9, 2.3.1.16 | NZ_CP043808_1_2551709_2550459 or NZ_CP043808_1_568861_567644 | -
pyruvate ferredoxin oxidoreductase | H+ + CO2 + Acetyl-CoA + 2 Reducedferredoxin <-> Pyruvate + CoA + 2 Oxidizedferredoxin | cytosol | 1.2.7.1, 1.2.7.2 | - | -
PDH2 | 2 H+ + Pyruvate + CoA + FMN -> CO2 + Acetyl-CoA + FMNH2 | cytosol | 1.2.7.1, 1.2.7.2 | - | -
2-oxobutanoate:ferredoxin 2-oxidoreductase (CoA-propionylating) | CoA + 2-Oxobutyrate + 2 Oxidizedferredoxin -> H+ + CO2 + Propionyl-CoA + 2 Reducedferredoxin | cytosol | 1.2.7.1, 1.2.7.2 | - | -

Genes: NZ_CP043808_1_1685026_1683836, NZ_CP043808_1_2551709_2550525, NZ_CP043808_1_568861_567644, NZ_CP043808_1_2551709_2550459